SRR9220002.asm1 (Gibbons-Lab/2021_microbiome_course_data): PHAs Metabolism
Organism: an organism or community that the file does not name
68 reactions and 2 genes.
The model file names no subsystems; reactions are grouped by the subsystem or pathway that their identifiers have in BiGG, VMH, KEGG or MetaCyc, so a group may be only a fragment of its pathway.

reaction | equation | compartment | EC | gene rule | PMID
RECOAH8: 3 hydroxyacyl Coa dehydratase   3R  3 hydroxypentanoyl CoA | 3 Hydroxpypentoyl CoA <=> H2O + Pent-2-enoyl-CoA | cytosol | - | - | -
RHACOAE50: R hydroxy acyl CoA thioesterase  C50 | 3 Hydroxpypentoyl CoA + H2O => 3 Hydroxypentanoic acid + CoA + H+ | cytosol | - | k141_7_57 | -
RHACOAR100: 3R  3 Hydroxyacyl CoANADP oxidoreductase | 3-Oxodecanoyl-CoA + H+ + NADPH <=> (R)-Hydroxydecanoyl-CoA + NADP+ | cytosol | 1.1.1.36 | k141_28_323 | -
RHACOAE100: R hydroxy acyl CoA thioesterase  C100 | (R)-Hydroxydecanoyl-CoA + H2O => 3 hydroxydecanoic acid + CoA + H+ | cytosol | - | k141_7_57 | -
ACSPHAC100: R 3 Hydroxyacid Acyl CoA Synthetase  C100 | 3 hydroxydecanoic acid + ATP + CoA => (R)-Hydroxydecanoyl-CoA + AMP + Diphosphate | cytosol | - | - | -
RHACOAR120: R  Hydroxyacyl CoANADP oxidoreductase | 3-Oxododecanoyl-CoA + H+ + NADPH <=> (R)-3-Hydroxydodecanoyl-CoA + NADP+ | cytosol | - | k141_28_323 | -
RHACOAE120: R hydroxy acyl CoA thioesterase  C120 | (R)-3-Hydroxydodecanoyl-CoA + H2O => 3 Hydroxydodecanoic acid + CoA + H+ | cytosol | - | k141_7_57 | -
ACSPHAC120: R 3 Hydroxyacid Acyl CoA Synthetase  C120 | 3 Hydroxydodecanoic acid + ATP + CoA => (R)-3-Hydroxydodecanoyl-CoA + AMP + Diphosphate | cytosol | - | - | -
RHACOAR121d5: R  Hydroxyacyl CoANADP oxidoreductase | 3 oxo 5Z dodedecenyl CoA + H+ + NADPH <=> (R)-Hydroxydodecanoyl-5-en-CoA + NADP+ | cytosol | - | k141_28_323 | -
RHACOAE121: R hydroxy acyl CoA thioesterase  C121 | (R)-Hydroxydodecanoyl-5-en-CoA + H2O => 3 Hydroxydodecanoic 5 en acid + CoA + H+ | cytosol | - | k141_7_57 | -
ACSPHAC121: R 3 Hydroxyacid Acyl CoA Synthetase  C121 | 3 Hydroxydodecanoic 5 en acid + ATP + CoA => (R)-Hydroxydodecanoyl-5-en-CoA + AMP + Diphosphate | cytosol | - | - | -
RHACOAR121d6: R  Hydroxyacyl CoANADP oxidoreductase | 3 oxo 6Z dodedecenyl CoA + H+ + NADPH <=> 3 hydroxy 6Z dodedecenyl CoA + NADP+ | cytosol | - | k141_28_323 | -
RHACOAE121d6: R hydroxy acyl CoA thioesterase  C121d6 | 3 hydroxy 6Z dodedecenyl CoA + H2O => 3 Hydroxydodecanoic 6 en acid + CoA + H+ | cytosol | - | k141_7_57 | -
ACSPHAC121d6: R 3 Hydroxyacid Acyl CoA Synthetase  C121d6 | 3 Hydroxydodecanoic 6 en acid + ATP + CoA => 3 hydroxy 6Z dodedecenyl CoA + AMP + Diphosphate | cytosol | - | - | -
RHACOAR140: 3R  3 Hydroxyacyl CoANADP oxidoreductase | 3-Oxotetradecanoyl-CoA + H+ + NADPH <=> (R)-3-hydroxytetradecanoyl-coa + NADP+ | cytosol | 1.1.1.36 | k141_28_323 | -
RHACOAE140: R hydroxy acyl CoA thioesterase  C140 | (R)-3-hydroxytetradecanoyl-coa + H2O => 3 Hydroxytetradecanoic acid + CoA + H+ | cytosol | - | k141_7_57 | -
ACSPHAC140: R 3 Hydroxyacid Acyl CoA Synthetase  C140 | 3 Hydroxytetradecanoic acid + ATP + CoA => (R)-3-hydroxytetradecanoyl-coa + AMP + Diphosphate | cytosol | - | - | -
RHACOAR141d5: R  Hydroxyacyl CoANADP oxidoreductase | 3 oxo 5Z tetradecenyl CoA + H+ + NADPH <=> 3 hydroxy 5Z tetradecenyl CoA + NADP+ | cytosol | - | k141_28_323 | -
RHACOAE141d5: R hydroxy acyl CoA thioesterase  C141 | 3 hydroxy 5Z tetradecenyl CoA + H2O => 3 hydroxy 5Z tetradecenic acid + CoA + H+ | cytosol | - | k141_7_57 | -
ACSPHAC141d5: R 3 Hydroxyacid Acyl CoA Synthetase  C141 | 3 hydroxy 5Z tetradecenic acid + ATP + CoA => 3 hydroxy 5Z tetradecenyl CoA + AMP + Diphosphate | cytosol | - | - | -
RHACOAR141d7: R  Hydroxyacyl CoANADP oxidoreductase | 3 oxo 7Z tetradecenyl CoA + H+ + NADPH <=> (R)-3-hydroxy-cis-myristol-7-eoyl-CoA + NADP+ | cytosol | - | k141_28_323 | -
RHACOAE141: R hydroxy acyl CoA thioesterase  C141 | (R)-3-hydroxy-cis-myristol-7-eoyl-CoA + H2O => 3 hydroxy cis myristol 7 en + CoA + H+ | cytosol | - | k141_7_57 | -
ACSPHAC141: R 3 Hydroxyacid Acyl CoA Synthetase  C141 | 3 hydroxy cis myristol 7 en + ATP + CoA => (R)-3-hydroxy-cis-myristol-7-eoyl-CoA + AMP + Diphosphate | cytosol | - | - | -
RHACOAR142: R  Hydroxyacyl CoANADP oxidoreductase | 3 oxo 5Z 8Z tetradec dienyl CoA + H+ + NADPH <=> 3 hydroxy 5Z 8Z tetradecedienyl CoA + NADP+ | cytosol | - | k141_28_323 | -
RHACOAE142: R hydroxy acyl CoA thioesterase  C142 | 3 hydroxy 5Z 8Z tetradecedienyl CoA + H2O => 3 hydroxy 5Z 8Z tetradecedienic acid + CoA + H+ | cytosol | - | k141_7_57 | -
ACSPHAC142: R 3 Hydroxyacid Acyl CoA Synthetase  C142 | 3 hydroxy 5Z 8Z tetradecedienic acid + ATP + CoA => 3 hydroxy 5Z 8Z tetradecedienyl CoA + AMP + Diphosphate | cytosol | - | - | -
RHACOAR60: 3R  3 Hydroxyacyl CoANADP oxidoreductase | 3-Oxohexanoyl-CoA + H+ + NADPH <=> (R)-Hydroxyhexanoyl-CoA + NADP+ | cytosol | 1.1.1.36 | k141_28_323 | -
RHACOAE60: R hydroxy acyl CoA thioesterase  C60 | (R)-Hydroxyhexanoyl-CoA + H2O => 3 hydroxyhexanoic acid + CoA + H+ | cytosol | - | k141_7_57 | -
ACSPHAC60: R 3 Hydroxyacid Acyl CoA Synthetase  C60 | 3 hydroxyhexanoic acid + ATP + CoA => (R)-Hydroxyhexanoyl-CoA + AMP + Diphosphate | cytosol | - | - | -
RHACOAR70: 3R  3 Hydroxyacyl CoANADP oxidoreductase | 3 oxoheptanoyl CoA + H+ + NADPH <=> 3 Hydroxyheptanoyl CoA + NADP+ | cytosol | - | k141_28_323 | -
RHACOAE70: R hydroxy acyl CoA thioesterase  C70 | 3 Hydroxyheptanoyl CoA + H2O => 3 hydroxyheptanoic acid + CoA + H+ | cytosol | - | k141_7_57 | -
ACSPHAC70: R 3 Hydroxyacid Acyl CoA Synthetase  C70 | 3 hydroxyheptanoic acid + ATP + CoA => 3 Hydroxyheptanoyl CoA + AMP + Diphosphate | cytosol | - | - | -
RHACOAR80: 3R  3 Hydroxyacyl CoANADP oxidoreductase | 3-Oxooctanoyl-CoA + H+ + NADPH <=> (R)-Hydroxyoctanoyl-CoA + NADP+ | cytosol | 1.1.1.36 | k141_28_323 | -
RHACOAE80: R hydroxy acyl CoA thioesterase  C80 | (R)-Hydroxyoctanoyl-CoA + H2O => 3 hydroxyoctanoic acid + CoA + H+ | cytosol | - | k141_7_57 | -
RHACOAR90: 3R  3 Hydroxyacyl CoANADP oxidoreductase | 3 Oxononanoyl CoA + H+ + NADPH <=> 3 Hydroxynonanoyl CoA + NADP+ | cytosol | - | k141_28_323 | -
RHACOAE90: R hydroxy acyl CoA thioesterase  C90 | 3 Hydroxynonanoyl CoA + H2O => 3 hydroxynonanoic acid + CoA + H+ | cytosol | - | k141_7_57 | -
ACSPHAC90: R 3 Hydroxyacid Acyl CoA Synthetase  C90 | 3 hydroxynonanoic acid + ATP + CoA => 3 Hydroxynonanoyl CoA + AMP + Diphosphate | cytosol | - | - | -
RHACOARP100: R  Hydroxyacyl CoANADP oxidoreductase | 3 Oxophenyldecanoyl CoA + H+ + NADPH <=> 3 Hydroxyphenyldecanoyl CoA + NADP+ | cytosol | - | k141_28_323 | -
RHACOAEP100: R hydroxy phenyl acyl CoA thioesterase  Phenyl C100 | 3 Hydroxyphenyldecanoyl CoA + H2O => 3 Hydroxy 10 phenyldecanoic acid + CoA + H+ | cytosol | - | k141_7_57 | -
ACSPHACP100: R 3 Hydroxyacid Acyl CoA Synthetase  Phenyl C100 | 3 Hydroxy 10 phenyldecanoic acid + ATP + CoA => 3 Hydroxyphenyldecanoyl CoA + AMP + Diphosphate | cytosol | - | - | -
RHACOARP40: R  Hydroxyacyl CoANADP oxidoreductase | 3 Oxophenylbutanoyl CoA + H+ + NADPH <=> 3 Hydroxyphenylbutanoyl CoA + NADP+ | cytosol | - | k141_28_323 | -
RHACOAEP40: R hydroxy phenyl acyl CoA thioesterase  Phenyl C40 | 3 Hydroxyphenylbutanoyl CoA + H2O => 3 Hydroxyphenylbutanoic acid + CoA + H+ | cytosol | - | k141_7_57 | -
ACSPHACP40: R 3 Hydroxyacid Acyl CoA Synthetase  Phenyl C40 | 3 Hydroxyphenylbutanoic acid + ATP + CoA => 3 Hydroxyphenylbutanoyl CoA + AMP + Diphosphate | cytosol | - | - | -
RHACOARP50: R  Hydroxyacyl CoANADP oxidoreductase | 3 Oxophenylpentanoyl CoA + H+ + NADPH <=> 3 Hydroxyphenylpentanoyl CoA + NADP+ | cytosol | - | k141_28_323 | -
RHACOAEP50: R hydroxy phenyl acyl CoA thioesterase  Phenyl C50 | 3 Hydroxyphenylpentanoyl CoA + H2O => 3 Hydroxy 5 phenylpentanoic acic + CoA + H+ | cytosol | - | k141_7_57 | -
ACSPHACP50: R 3 Hydroxyacid Acyl CoA Synthetase  Phenyl C50 | 3 Hydroxy 5 phenylpentanoic acic + ATP + CoA => 3 Hydroxyphenylpentanoyl CoA + AMP + Diphosphate | cytosol | - | - | -
RHACOARP60: R  Hydroxyacyl CoANADP oxidoreductase | 3 Oxophenylhexanoyl CoA + H+ + NADPH <=> 3 Hydroxyphenylhexanoyl CoA + NADP+ | cytosol | - | k141_28_323 | -
RHACOAEP60: R hydroxy phenyl acyl CoA thioesterase  Phenyl C60 | 3 Hydroxyphenylhexanoyl CoA + H2O => 3 Hydroxy 6 phenylhexanoic acid + CoA + H+ | cytosol | - | k141_7_57 | -
ACSPHACP60: R 3 Hydroxyacid Acyl CoA Synthetase  Phenyl C60 | 3 Hydroxy 6 phenylhexanoic acid + ATP + CoA => 3 Hydroxyphenylhexanoyl CoA + AMP + Diphosphate | cytosol | - | - | -
RHACOARP70: R  Hydroxyacyl CoANADP oxidoreductase | 3 Oxophenylheptanoyl CoA + H+ + NADPH <=> 3 Hydroxyphenylheptanoyl CoA + NADP+ | cytosol | - | k141_28_323 | -
RHACOAEP70: R hydroxy phenyl acyl CoA thioesterase  Phenyl C70 | 3 Hydroxyphenylheptanoyl CoA + H2O => 3 Hydroxy 7 phenylheptanoic acid + CoA + H+ | cytosol | - | k141_7_57 | -
ACSPHACP70: R 3 Hydroxyacid Acyl CoA Synthetase  Phenyl C70 | 3 Hydroxy 7 phenylheptanoic acid + ATP + CoA => 3 Hydroxyphenylheptanoyl CoA + AMP + Diphosphate | cytosol | - | - | -
RHACOARP80: R  Hydroxyacyl CoANADP oxidoreductase | 3 Oxophenyloctanoyl CoA + H+ + NADPH <=> 3 Hydroxyphenyloctanoyl CoA + NADP+ | cytosol | - | k141_28_323 | -
RHACOAEP80: R hydroxy phenyl acyl CoA thioesterase  Phenyl C80 | 3 Hydroxyphenyloctanoyl CoA + H2O => 3 Hydroxy 8 phenyloctanoic acid + CoA + H+ | cytosol | - | k141_7_57 | -
ACSPHACP80: R 3 Hydroxyacid Acyl CoA Synthetase  Phenyl C80 | 3 Hydroxy 8 phenyloctanoic acid + ATP + CoA => 3 Hydroxyphenyloctanoyl CoA + AMP + Diphosphate | cytosol | - | - | -
RHACOARP90: R  Hydroxyacyl CoANADP oxidoreductase | 3 Oxophenylnonanoyl CoA + H+ + NADPH <=> 3 Hydroxyphenylnonanoyl CoA + NADP+ | cytosol | - | k141_28_323 | -
RHACOAEP90: R hydroxy phenyl acyl CoA thioesterase  Phenyl C90 | 3 Hydroxyphenylnonanoyl CoA + H2O => 3 Hydroxy 9 phenylnonanoic acid + CoA + H+ | cytosol | - | k141_7_57 | -
ACSPHACP90: R 3 Hydroxyacid Acyl CoA Synthetase  Phenyl C90 | 3 Hydroxy 9 phenylnonanoic acid + ATP + CoA => 3 Hydroxyphenylnonanoyl CoA + AMP + Diphosphate | cytosol | - | - | -
RHACOART60: R  Hydroxyacyl CoANADP oxidoreductase | 3 Oxo 6 acetylthiohexanoyl CoA + H+ + NADPH <=> 3 Hydroxy 6 acetylthiohexanoyl CoA + NADP+ | cytosol | - | k141_28_323 | -
RHACOAET60: R hydroxy acetylthio acyl CoA thioesterase  Acetylthio C60 | 3 Hydroxy 6 acetylthiohexanoyl CoA + H2O => 3 Hydroxy 6acetylthiohexanoic acid + CoA + H+ | cytosol | - | k141_7_57 | -
ACSPHACT60: R 3 Hydroxyacid Acyl CoA Synthetase  Acetylthio C60 | 3 Hydroxy 6acetylthiohexanoic acid + ATP + CoA => 3 Hydroxy 6 acetylthiohexanoyl CoA + AMP + Diphosphate | cytosol | - | - | -
ACSPHAC101: R 3 Hydroxyacid Acyl CoA Synthetase  C101 | 3 Hydroxy 4Z decenic acid + ATP + CoA => 3 Hydroxy 4Z decenoyl CoA + AMP + Diphosphate | cytosol | - | - | -
RECOAH26: 3 hydroxyacyl Coa dehydratase   R  3 hydroxy  4Z  decenyl CoA | 3 Hydroxy 4Z decenoyl CoA <=> 2 trans 4 cis decadienoyl CoA + H2O | cytosol | - | - | -
RHACOAEP101: R hydroxy phenyl acyl CoA thioesterase  C101 | 3 Hydroxy 4Z decenoyl CoA + H2O => 3 Hydroxy 4Z decenic acid + CoA + H+ | cytosol | - | k141_7_57 | -
ACSPHAC160: R 3 Hydroxyacid Acyl CoA Synthetase  C160 | 3 Hydroxyhexadecanoic acid + ATP + CoA => 3 Hydroxyhexadecanoyl CoA + AMP + Diphosphate | cytosol | - | - | -
RHACOAE160: R hydroxy acyl CoA thioesterase  C160 | 3 Hydroxyhexadecanoyl CoA + H2O => 3 Hydroxyhexadecanoic acid + CoA + H+ | cytosol | - | k141_7_57 | -
ACSPHACT40: R 3 Hydroxyacid Acyl CoA Synthetase  Acetylthio C40 | 3 Hydroxy 4 acetylthiobutanoic acid + ATP + CoA => 3 Hydroxy 4 acetylthiobutanyl CoA + AMP + Diphosphate | cytosol | - | - | -
RHACOAET40: R hydroxy acetylthio acyl CoA thioesterase  Acetylthio C40 | 3 Hydroxy 4 acetylthiobutanyl CoA + H2O => 3 Hydroxy 4 acetylthiobutanoic acid + CoA + H+ | cytosol | - | k141_7_57 | -

Genes: k141_7_57, k141_28_323